One subsystem of 908937.28 (emmamglass/ProbioticsAndWomensHealth), a genome-scale metabolic model of Prevotella dentalis DSM 3688: 12 reactions and 10 genes.
The model file names no subsystems; reactions are grouped by the subsystem or pathway that their identifiers have in BiGG, VMH, KEGG or MetaCyc, so a group may be only a fragment of its pathway.
Gene identifiers with a prefix, such as pdt:Prede_0961, appear to be sequence matches in KEGG and can belong to other species.

1. N6-(L-1,3-Dicarboxypropyl)-L-Lysine:Nad+ Oxidoreductase (L-Lysine-Forming), EC 1.5.1.7
   Saccharopine + H2O + NAD ⇌ L-Lysine + NADH + 2-Oxoglutarate + H+  (cytosol)
   Genes: pdt:Prede_0961

2. Ll-Dap Aminotransferase, EC 2.6.1.83
   LL-2,6-Diaminopimelate + 2-Oxoglutarate → H2O + L-Glutamate + H+ + tetrahydrodipicolinate  (cytosol)
   Genes: pdt:Prede_0824

3. N-Succinyl-L-2,6-Diaminoheptanedioate:2-Oxoglutarate Amino-Transferase, EC 2.6.1.17
   N-Succinyl-L-2,6-diaminopimelate + 2-Oxoglutarate ⇌ N-Succinyl-L-2-amino-6-oxopimelate + L-Glutamate  (cytosol)
   Genes: pdt:Prede_0156

4. Succinyl-Coa:2,3,4,5-Tetrahydropyridine-2,6-Dicarboxylate N-Succinyltransferase, EC 2.3.1.117
   H2O + Succinyl-CoA + tetrahydrodipicolinate ⇌ N-Succinyl-L-2-amino-6-oxopimelate + CoA  (cytosol)

5. (S)-2,3,4,5-tetrahydropyridine-2,6-dicarboxylate:NAD(P)+ oxidoreductase, EC 1.3.1.26
   tetrahydrodipicolinate + NAD ⇌ Dihydrodipicolinate + NADH + H+  (cytosol)
   Genes: pdt:Prede_1497

6. (S)-2,3,4,5-tetrahydropyridine-2,6-dicarboxylate:NAD(P)+ oxidoreductase, EC 1.3.1.26
   NADP + tetrahydrodipicolinate ⇌ NADPH + H+ + Dihydrodipicolinate  (cytosol)
   Genes: pdt:Prede_1497

7. N-Succinyl-LL-2,6-diaminoheptanedioate amidohydrolase, EC 3.5.1.18
   N-Succinyl-L-2,6-diaminopimelate + H2O ⇌ Succinate + LL-2,6-Diaminopimelate  (cytosol)

8. LL-2,6-Diaminoheptanedioate 2-epimerase, EC 5.1.1.7
   LL-2,6-Diaminopimelate ⇌ meso-2,6-Diaminopimelate  (cytosol)

9. meso-2,6-diaminoheptanedioate:NADP+ oxidoreductase (deaminating), EC 1.4.1.16
   meso-2,6-Diaminopimelate + H2O + NADP ⇌ L-2-Amino-6-oxopimelate + NADPH + NH3 + H+  (cytosol)
   Genes: pdt:Prede_0951

10. Udp-N-Acetylmuramoyl-L-Alanyl-D-Glutamate:(L)-Meso-2,6-Diaminoheptanedioate Gamma-Ligase (Adp-Forming), EC 6.3.2.13
   ATP + meso-2,6-Diaminopimelate + UDP-N-acetylmuramoyl-L-alanyl-D-glutamate → UDP-N-acetylmuramoyl-L-alanyl-D-gamma-glutamyl-meso-2-6-diaminopimelate + ADP + Phosphate + H+  (cytosol)
   Genes: pdt:Prede_0103

11. UDP-N-acetylmuramoyl-L-alanyl-D-glutamyl-meso-2,6-diaminopimeloyl-D-alanyl-D-alanine synthetase, EC 6.3.2.10, 6.3.2.15
   Ala-Ala + UDP-N-acetylmuramoyl-L-alanyl-D-gamma-glutamyl-meso-2-6-diaminopimelate + ATP ⇌ UDP-N-acetylmuramoyl-L-alanyl-D-glutamyl-6-carboxy-L-lysyl-D-alanyl- D-alanine + ADP + Phosphate + H+  (cytosol)
   Genes: hmo:HM1_1592 or pdt:Prede_0128 or slac:SKTS_14590

12. DAP-decarboxylase, EC 4.1.1.20
   H+ + meso-2,6-Diaminopimelate → CO2 + L-Lysine  (cytosol)
   Genes: pdt:Prede_0597

Genes: hmo:HM1_1592, pdt:Prede_0128, slac:SKTS_14590, pdt:Prede_0951, pdt:Prede_0103, pdt:Prede_1497, pdt:Prede_0961, pdt:Prede_0824, pdt:Prede_0597, pdt:Prede_0156

Subsystem: Lysine biosynthesis